One subsystem of 1719.86 (emmamglass/PATHGENN), a genome-scale metabolic model of Corynebacterium pseudotuberculosis: 3 reactions and 4 genes.
The model file names no subsystems; reactions are grouped by the subsystem or pathway that their identifiers have in BiGG, VMH, KEGG or MetaCyc, so a group may be only a fragment of its pathway.
Gene identifiers with a prefix, such as cpl:Cp3995_0679, appear to be sequence matches in KEGG and can belong to other species.

- UTP + Glucose-1-phosphate <=> PPi + UDP-glucose in the cytosol. GALU (EC 2.7.7.9), encoded by cpl:Cp3995_0679.
- 2-Dehydro-3-deoxy-D-xylonate <=> Pyruvate + Glycolaldehyde in the cytosol. 2-Dehydro-3-Deoxy-D-Pentonate Glycolaldehyde-Lyase (Pyruvate-Forming) (EC 4.1.2.28), encoded by csq:CSCA_4464 or pbs:Plabr_4231.
- 2-keto-3-deoxygluconate + NAD <=> 2,5-Diketo-3-deoxy-D-gluconate + NADH + H+ in the cytosol. 2-Dehydro-3-deoxy-D-gluconate:NAD+ 5-oxidoreductase (EC 1.1.1.125, 1.1.1.127), encoded by spoa:EQM13_05535.

Genes: cpl:Cp3995_0679, csq:CSCA_4464, pbs:Plabr_4231, spoa:EQM13_05535

Subsystem: Pentose and glucuronate interconversions